# De Novo Triacylglycerol Biosynthesis TG(20:0/22:5(7Z,10Z,13Z,16Z,19Z)/18:1(11Z)) (PW170975)

Organism: Rattus norvegicus
Category: Metabolic
Propagated by homology from PW020312

## Description
A triglyceride (TG, triacylglycerol, TAG, or triacylglyceride) is an ester derived from glycerol and three fatty acids. Triglycerides are the main constituents of body fat in humans and other animals, as well as vegetable fat. They are also present in the blood to enable the bidirectional transference of adipose fat and blood glucose from the liver, and are a major component of human skin oils. (Wikipedia) De novo biosynthesis of triglycerides is also known as the phosphatidic acid pathway, and it is mainly associated with the liver and adipose tissue. All membrane-localized enzymes are coloured dark green in the image. First, dihydroxyacetone phosphate (or glycerone phosphate) from glycolysis is used by the cytosolic enzyme glycerol-3-phosphate dehydrogenase [NAD(+)] to synthesize sn-glycerol 3-phosphate. Second, the mitochondrial outer membrane enzyme glycerol-3-phosphate acyltransferase esterifies an acyl-group to the sn-1 position of sn-glycerol 3-phosphate to form 1-acyl-sn-glycerol 3-phosphate (lysophosphatidic acid or LPA). The next three steps are localized to the endoplasmic reticulum membrane. The enzyme 1-acyl-sn-glycerol-3-phosphate acyltransferase converts LPA into phosphatidic acid (1,2-diacyl-sn-glycerol 3-phosphate) by esterifying an acyl-group to the sn-2 position of the glycerol backbone. Next, magnesium-dependent phosphatidate phosphatase catalyzes the conversion of phosphatidic acid into diacylglycerol. Last, the enzyme diacylglycerol O-acyltransferase synthesizes triacylglycerol from diacylglycerol and a fatty acyl-CoA.

## Reactions among these elements
1. Dihydroxyacetone phosphate + NADH => Glycerol 3-phosphate + NAD; catalyst: Glycerol-3-phosphate dehydrogenase [NAD(+)], cytoplasmic
2. Eicosanoyl-CoA + Glycerol 3-phosphate => Coenzyme A + LysoPA(20:0/0:0); catalyst: Glycerol-3-phosphate acyltransferase (Gpat2)
3. LysoPA(20:0/0:0) + Clupanodonoyl-CoA => Coenzyme A + PA(20:0/22:5(7Z,10Z,13Z,16Z,19Z)); catalyst: 1-Acyl-sn-glycerol-3-phosphate acyltransferase
4. PA(20:0/22:5(7Z,10Z,13Z,16Z,19Z)) + Water => DG(20:0/22:5(7Z,10Z,13Z,16Z,19Z)/0:0) + Phosphate; catalyst: Phosphatidate phosphatase
5. DG(20:0/22:5(7Z,10Z,13Z,16Z,19Z)/0:0) + cis-Vaccenoyl-CoA => TG(20:0/22:5(7Z,10Z,13Z,16Z,19Z)/18:1(11Z)) + Coenzyme A; catalyst: Diacylglycerol O-acyltransferase

## Proteins
Glycerol-3-phosphate dehydrogenase [NAD(+)], cytoplasmic (Gpd1, Q5I0F4)

## Metabolites
cis-Vaccenoyl-CoA; Clupanodonoyl-CoA; Coenzyme A; DG(20:0/22:5(7Z,10Z,13Z,16Z,19Z)/0:0); Dihydroxyacetone phosphate; Eicosanoyl-CoA; Glycerol 3-phosphate; Hydrogen Ion; LysoPA(20:0/0:0); NAD; NADH; PA(20:0/22:5(7Z,10Z,13Z,16Z,19Z)); Phosphate; TG(20:0/22:5(7Z,10Z,13Z,16Z,19Z)/18:1(11Z)); Water